Peroxisome - Candidatus Liberibacter asiaticus gxpsy
KEGG pathway laa04146
Organism: Candidatus Liberibacter asiaticus gxpsy (Prokaryotes > Bacteria > Alphaproteobacteria > Liberibacter)
Genes are placed on KEGG's reference pathway by orthology. The organism may not use every step.
Class: Cellular Processes > Transport and catabolism

Genes
  WSI_04430: GHMP kinase [K00869; EC 2.7.1.36]
  WSI_04435: mevalonate kinase [K00869; EC 2.7.1.36]
  WSI_03840: isocitrate dehydrogenase [K00031; EC 1.1.1.42]
  WSI_03480: superoxide dismutase [K04564; EC 1.15.1.1]
